A KEGG organism pathway
Organism: Thermaerobacter sp. PB12/4term (Prokaryotes > Bacteria > Clostridia > Thermaerobacter)
Genes are placed on KEGG's reference pathway by orthology. The organism may not use every step.

Reaction sequence 1
Step 1: D-Fructose 6-phosphate + D-Glyceraldehyde 3-phosphate <=> D-Erythrose 4-phosphate + D-Xylulose 5-phosphate (R01067, EC 2.2.1.1). Catalysed by transketolase: DYI95_009730, DYI95_009735.
Step 2: D-Erythrose 4-phosphate + D-Fructose 6-phosphate <=> Sedoheptulose 7-phosphate + D-Glyceraldehyde 3-phosphate. Sedoheptulose 7-phosphate + D-Glyceraldehyde 3-phosphate <=> D-Erythrose 4-phosphate + D-Fructose 6-phosphate (R08575, EC 2.2.1.2). Catalysed by transaldolase: fsa (DYI95_000575).
Step 3: Sedoheptulose 7-phosphate + D-Glyceraldehyde 3-phosphate <=> D-Ribose 5-phosphate + D-Xylulose 5-phosphate (R01641, EC 2.2.1.1). Catalysed by transketolase: DYI95_009730, DYI95_009735.
Step 4: D-Xylulose 5-phosphate <=> D-Ribulose 5-phosphate. D-Ribulose 5-phosphate <=> D-Xylulose 5-phosphate (R01529, EC 5.1.3.1). Catalysed by ribulose-phosphate 3-epimerase: DYI95_004615.
Step 5: D-Ribulose 5-phosphate <=> D-Ribose 5-phosphate. D-Ribose 5-phosphate <=> D-Ribulose 5-phosphate (R01056, EC 5.3.1.6). Catalysed by ribose 5-phosphate isomerase B: rpiB (DYI95_000615).

Reaction sequence 2 (genes listed for only part of it)
Step 1: beta-D-Glucose 6-phosphate => D-Glucono-1,5-lactone 6-phosphate. Reaction R02736 or R10907. No gene is listed for this step.
Step 2: D-Glucono-1,5-lactone 6-phosphate => 6-Phospho-D-gluconate. Reaction R02035. No gene is listed for this step.
Step 3: 6-Phospho-D-gluconate => D-Ribulose 5-phosphate. Reaction R01528 or R10221. No gene is listed for this step.
Step 4: D-Ribulose 5-phosphate <=> D-Xylulose 5-phosphate. Reaction R01529 (DYI95_004615), as in step 4 of reaction sequence 1.
Step 5: From the product of step 3: D-Ribulose 5-phosphate <=> D-Ribose 5-phosphate. Reaction R01056 (rpiB), as in step 5 of reaction sequence 1.
Step 6: D-Ribose 5-phosphate + D-Xylulose 5-phosphate <=> Sedoheptulose 7-phosphate + D-Glyceraldehyde 3-phosphate. Reaction R01641 (DYI95_009730, DYI95_009735), as in step 3 of reaction sequence 1.
Step 7: Sedoheptulose 7-phosphate + D-Glyceraldehyde 3-phosphate <=> D-Erythrose 4-phosphate + D-Fructose 6-phosphate. Reaction R08575 (fsa), as in step 2 of reaction sequence 1.
Step 8: D-Erythrose 4-phosphate + D-Xylulose 5-phosphate <=> D-Fructose 6-phosphate + D-Glyceraldehyde 3-phosphate. Reaction R01067 (DYI95_009730, DYI95_009735), as in step 1 of reaction sequence 1.
Step 9: D-Fructose 6-phosphate <=> alpha-D-Glucose 6-phosphate. alpha-D-Glucose 6-phosphate <=> D-Fructose 6-phosphate (R13199, EC 5.3.1.9). Catalysed by glucose/mannose-6-phosphate isomerase: DYI95_001950.
Step 10: alpha-D-Glucose 6-phosphate <=> beta-D-Glucose 6-phosphate (R02739, EC 5.3.1.9). Catalysed by glucose/mannose-6-phosphate isomerase: DYI95_001950.

Reaction sequence 3 (genes listed for only part of it)
Step 1: D-Ribulose 5-phosphate + Formaldehyde <=> D-arabino-Hex-3-ulose 6-phosphate. Reaction R05338. No gene is listed for this step.
Step 2: D-arabino-Hex-3-ulose 6-phosphate <=> D-Fructose 6-phosphate. Reaction R05339. No gene is listed for this step.
Step 3: D-Fructose 6-phosphate => D-Fructose 1,6-bisphosphate. ATP + D-Fructose 6-phosphate <=> ADP + D-Fructose 1,6-bisphosphate (R00756, EC 2.7.1.11). Catalysed by 6-phosphofructokinase 1: pfkA (DYI95_001650).
Step 4: D-Fructose 1,6-bisphosphate <=> D-Glyceraldehyde 3-phosphate. D-Fructose 1,6-bisphosphate <=> Glycerone phosphate + D-Glyceraldehyde 3-phosphate (R01068, EC 4.1.2.13). Catalysed by fructose 1,6-bisphosphate aldolase/phosphatase: DYI95_004430; fructose-bisphosphate aldolase, class II: DYI95_002045.

Further reactions
* D-Ribose 5-phosphate <=> 5-Phospho-alpha-D-ribose 1-diphosphate. ATP + D-Ribose 5-phosphate <=> AMP + 5-Phospho-alpha-D-ribose 1-diphosphate (R01049, EC 2.7.6.1). Catalysed by ribose-phosphate pyrophosphokinase: DYI95_000275.
* D-Fructose 1,6-bisphosphate => D-Fructose 6-phosphate. D-Fructose 1,6-bisphosphate + H2O <=> D-Fructose 6-phosphate + Orthophosphate (R00762, EC 3.1.3.11). Catalysed by fructose 1,6-bisphosphate aldolase/phosphatase: DYI95_004430; fructose-1,6-bisphosphatase II: glpX (DYI95_002050).
* alpha-D-Glucose 6-phosphate <=> beta-D-Fructose 6-phosphate (R02740, EC 5.3.1.9). Catalysed by glucose/mannose-6-phosphate isomerase: DYI95_001950.
* D-Ribose <=> D-Ribose 5-phosphate. ATP + D-Ribose <=> ADP + D-Ribose 5-phosphate (R01051, EC 2.7.1.15). Catalysed by ribokinase: rbsK (DYI95_001035), DYI95_007630.
* 2-Deoxy-D-ribose 5-phosphate <=> D-Glyceraldehyde 3-phosphate. 2-Deoxy-D-ribose 5-phosphate <=> D-Glyceraldehyde 3-phosphate + Acetaldehyde (R01066, EC 4.1.2.4). Catalysed by deoxyribose-phosphate aldolase: deoC (DYI95_001045), deoC (DYI95_006135).
* Deoxyribose <=> 2-Deoxy-D-ribose 5-phosphate. 2-Deoxy-D-ribose 5-phosphate + ADP <=> Deoxyribose + ATP (R02750, EC 2.7.1.15). Catalysed by ribokinase: rbsK, DYI95_007630.

The pathway described above: Pentose phosphate pathway - Thermaerobacter sp. PB12/4term
KEGG pathway thep00030
Class: Metabolism > Carbohydrate metabolism

Modules complete in this genome
* PRPP biosynthesis, ribose-5P => PRPP (M00005)
* Pentose phosphate pathway, non-oxidative phase, fructose-6P => ribose-5P (M00007)
